# Benzoate degradation - Rhizobium etli bv. mimosae IE4771
KEGG pathway rei00362
Organism: Rhizobium etli bv. mimosae IE4771 (Prokaryotes > Bacteria > Alphaproteobacteria > Rhizobium)
Projected from a reference pathway through KEGG orthologs, so not all of it need apply to this organism.
Class: Metabolism > Xenobiotics biodegradation and metabolism

Catechol ortho-cleavage, catechol => 3-oxoadipate (module M00568, partly present):
1) Catechol => cis,cis-Muconate. Catechol + Oxygen <=> cis,cis-Muconate (R00817, EC 1.13.11.1). Catalysed by catechol 1,2-dioxygenase: IE4771_CH02024.
2) cis,cis-Muconate <=> (S)-5-Oxo-2,5-dihydrofuran-2-acetate. Reaction R06989. No gene is listed for this step.
3) (S)-5-Oxo-2,5-dihydrofuran-2-acetate <=> 2-Oxo-2,3-dihydrofuran-5-acetate. Reaction R06990. No gene is listed for this step.
4) 2-Oxo-2,3-dihydrofuran-5-acetate => 3-Oxoadipate. 2-Oxo-2,3-dihydrofuran-5-acetate + H2O <=> 3-Oxoadipate (R02991, EC 3.1.1.24). Catalysed by 3-oxoadipate enol-lactonase: pcaD (IE4771_PC00061).

Further reactions:
* 2-Hydroxycyclohexane-1-carbonyl-CoA => 2-Oxocyclohexane-1-carbonyl-CoA. 2-Hydroxycyclohexane-1-carbonyl-CoA + NAD+ <=> 2-Oxocyclohexane-1-carbonyl-CoA + NADH + H+ (R05582, EC 1.1.1.-). Catalysed by 2-hydroxycyclohexanecarboxyl-CoA dehydrogenase: fabG-2 (IE4771_PA00062), IE4771_PD00478.
* Cyclohexane-1-carboxylate => trans-4-Hydroxycyclohexanecarboxylate. Cyclohexane-1-carboxylate + 2 Reduced ferredoxin + Oxygen + 2 H+ <=> trans-4-Hydroxycyclohexanecarboxylate + 2 Oxidized ferredoxin + H2O (R13327, EC 1.14.15.40). Catalysed by 3-phenylpropionate/trans-cinnamate dioxygenase ferredoxin reductase component: IE4771_CH01435, IE4771_CH02788, IE4771_PC00416, IE4771_PD00149; ferredoxin, 2Fe-2S: fdxB-1 (IE4771_CH02468), IE4771_PD00148.
* Catechol => 2-Hydroxymuconate semialdehyde. Catechol + Oxygen <=> 2-Hydroxymuconate semialdehyde (R00816, EC 1.13.11.2). Catalysed by catechol 2,3-dioxygenase: IE4771_PD00154, IE4771_CH02345; catechol 2,3-dioxygenase: IE4771_CH01305.
* Benzene-1,2,4-triol => 3-Hydroxy-cis,cis-muconate. Benzene-1,2,4-triol + Oxygen <=> 3-Hydroxy-cis,cis-muconate (R04061, EC 1.13.11.37). Catalysed by hydroxyquinol 1,2-dioxygenase: IE4771_PD00120.
* 2-Maleylacetate => 3-Oxoadipate. 3-Oxoadipate + NAD+ <=> 2-Maleylacetate + NADH + H+ (R02988, EC 1.3.1.32). Catalysed by maleylacetate reductase: IE4771_PD00119.
* 3-Oxoadipate => 3-Oxoadipyl-CoA. Succinyl-CoA + 3-Oxoadipate <=> Succinate + 3-Oxoadipyl-CoA (R02990, EC 2.8.3.6). Catalysed by 3-oxoadipate CoA-transferase, alpha subunit: pcaI (IE4771_PC00150); 3-oxoadipate CoA-transferase, beta subunit: pcaJ (IE4771_PC00151).
* 3-Oxoadipyl-CoA => Succinyl-CoA + Acetyl-CoA. Succinyl-CoA + Acetyl-CoA <=> CoA + 3-Oxoadipyl-CoA (R00829, EC 2.3.1.174). Catalysed by 3-oxoadipyl-CoA thiolase: pcaF (IE4771_PC00152).
* 2-Maleylacetate => 3-Oxoadipate. 3-Oxoadipate + NADP+ <=> 2-Maleylacetate + NADPH + H+ (R02989, EC 1.3.1.32). Catalysed by maleylacetate reductase: IE4771_PD00119.
* 3,4-Dihydroxybenzoate => 3-Carboxy-cis,cis-muconate. 3,4-Dihydroxybenzoate + Oxygen <=> 3-Carboxy-cis,cis-muconate (R01631, EC 1.13.11.3). Catalysed by protocatechuate 3,4-dioxygenase, alpha subunit: pcaG (IE4771_PC00058); protocatechuate 3,4-dioxygenase, beta subunit: pcaH (IE4771_PC00059).
* 3-Carboxy-cis,cis-muconate => 2-Carboxy-2,5-dihydro-5-oxofuran-2-acetate. 2-Carboxy-2,5-dihydro-5-oxofuran-2-acetate <=> 3-Carboxy-cis,cis-muconate (R03307, EC 5.5.1.2). Catalysed by 3-carboxy-cis,cis-muconate cycloisomerase: pcaB (IE4771_PC00056).
* 2-Carboxy-2,5-dihydro-5-oxofuran-2-acetate <=> 2-Oxo-2,3-dihydrofuran-5-acetate. 2-Carboxy-2,5-dihydro-5-oxofuran-2-acetate <=> 2-Oxo-2,3-dihydrofuran-5-acetate + CO2 (R03470, EC 4.1.1.44). Catalysed by 4-carboxymuconolactone decarboxylase: pcaC-2 (IE4771_PC00060), pcaC-1 (IE4771_PA00158), IE4771_PD00158, IE4771_PA00123, IE4771_PB00248.
* Parapyruvate => Pyruvate. Parapyruvate <=> 2 Pyruvate (R00008, EC 4.1.3.17). Catalysed by 4-hydroxy-4-methyl-2-oxoglutarate aldolase: IE4771_PE00645.
* 4-Hydroxybenzoate <=> 3,4-Dihydroxybenzoate. 4-Hydroxybenzoate + Oxygen + NADPH + H+ <=> 3,4-Dihydroxybenzoate + NADP+ + H2O (R01298, EC 1.14.13.2). Catalysed by p-hydroxybenzoate 3-monooxygenase: pobA (IE4771_CH03712).
* 3-Hydroxypimeloyl-CoA => 3-Oxopimeloyl-CoA. 3-Hydroxypimeloyl-CoA + NAD+ <=> 3-Oxopimeloyl-CoA + NADH + H+ (R05305, EC 1.1.1.35). Catalysed by 3-hydroxyacyl-CoA dehydrogenase / enoyl-CoA hydratase / 3-hydroxybutyryl-CoA epimerase: fadJ (IE4771_CH00626).
* Glutaryl-CoA => Crotonoyl-CoA. Glutaryl-CoA + Electron-transferring flavoprotein <=> Crotonoyl-CoA + Reduced electron-transferring flavoprotein + CO2 (R02488, EC 1.3.8.6). Catalysed by glutaryl-CoA dehydrogenase: gcdH-1 (IE4771_CH02337), gcdH-2 (IE4771_PC00219).
* Crotonoyl-CoA => (S)-3-Hydroxybutanoyl-CoA. (S)-3-Hydroxybutanoyl-CoA <=> Crotonoyl-CoA + H2O (R03026, EC 4.2.1.17). Catalysed by enoyl-CoA hydratase: fadB (IE4771_CH00393); 3-hydroxyacyl-CoA dehydrogenase / enoyl-CoA hydratase / 3-hydroxybutyryl-CoA epimerase: fadJ.
* (S)-3-Hydroxybutanoyl-CoA => Acetoacetyl-CoA. (S)-3-Hydroxybutanoyl-CoA + NADP+ <=> Acetoacetyl-CoA + NADPH + H+ (R01976, EC 1.1.1.157). Catalysed by 3-hydroxybutyryl-CoA dehydrogenase: hbdA-2 (IE4771_CH04109), hbdA-1 (IE4771_CH02336).
* Acetoacetyl-CoA => Acetyl-CoA. 2 Acetyl-CoA <=> CoA + Acetoacetyl-CoA (R00238, EC 2.3.1.9). Catalysed by acetyl-CoA C-acetyltransferase: phbA-1 (IE4771_CH04354), phbA-2 (IE4771_PB00267), IE4771_PC00307, vraB (IE4771_PD00023), IE4771_PE00068, fadA (IE4771_CH00625).
* (1E)-4-Oxobut-1-ene-1,2,4-tricarboxylate => 4-Carboxy-4-hydroxy-2-oxoadipate. 4-Carboxy-4-hydroxy-2-oxoadipate <=> (1E)-4-Oxobut-1-ene-1,2,4-tricarboxylate + H2O (R04478, EC 4.2.1.83). Catalysed by 4-oxalomesaconate hydratase: IE4771_PB00097.
* 4-Carboxy-4-hydroxy-2-oxoadipate <=> Oxaloacetate + Pyruvate (R00350, EC 4.1.3.17). Catalysed by 4-hydroxy-4-methyl-2-oxoglutarate aldolase: IE4771_PE00645.
* (1E)-4-Oxobut-1-ene-1,2,4-tricarboxylate <=> (1E,3E)-4-Hydroxybuta-1,3-diene-1,2,4-tricarboxylate (R07839, EC 5.3.2.8). Catalysed by 4-oxalomesaconate tautomerase: IE4771_PB00100.
* 3-Sulfocatechol => 2-Hydroxymuconate. 3-Sulfocatechol + Oxygen + H2O <=> 2-Hydroxymuconate + Sulfite (R07795, EC 1.13.11.2). Catalysed by catechol 2,3-dioxygenase: IE4771_PD00154, IE4771_CH02345; catechol 2,3-dioxygenase: IE4771_CH01305.
* 2,6-Dihydroxybenzoate => Resorcinol. 2,6-Dihydroxybenzoate <=> Resorcinol + CO2 (R11353, EC 4.1.1.103). Catalysed by gamma-resorcylate decarboxylase: IE4771_PD00118.
* Resorcinol => Benzene-1,2,4-triol. Resorcinol + FADH2 + Oxygen <=> Benzene-1,2,4-triol + FAD + H2O (R11348, EC 1.14.14.27). Catalysed by resorcinol 4-hydroxylase (FADH2): IE4771_PD00117.
